KBase model GCF_000010185.1: Peptidoglycan biosynthesis
Organism: Finegoldia magna ATCC 29328
5 reactions and 3 genes.
The model file names no subsystems; reactions are grouped by the subsystem or pathway that their identifiers have in BiGG, VMH, KEGG or MetaCyc, so a group may be only a fragment of its pathway.

1. Undecaprenyl-diphosphate phosphohydrolase, EC 3.6.1.27
   H2O + Bactoprenyl diphosphate → Phosphate + 2 H+ + Undecaprenylphosphate  (cytosol)
   Genes: FMG_RS03090

2. UDPMurAc(oyl-L-Ala-D-gamma-Glu-L-Lys-D-Ala-D-Ala):undecaprenyl-phosphate phospho-N-acetylmuramoyl-pentapeptide-transferase, EC 2.7.8.13
   Undecaprenylphosphate + UDPMurAc(oyl-L-Ala-D-gamma-Glu-L-Lys-D-Ala-D-Ala) ⇌ UMP + MurAc(oyl-L-Ala-D-gamma-Glu-L-Lys-D-Ala-D-Ala)-diphospho- undecaprenol  (cytosol)
   Genes: FMG_RS03335

3. UDP-N-acetylmuramoyl-L-alanyl-gamma-D-glutamyl-meso-2,6-diaminopimeloyl-D-alanyl-D-alanine:undecaprenyl-phosphate phospho-N-acetylmuramoyl-pentapeptide-transferase, EC 2.7.8.13
   Undecaprenylphosphate + UDP-N-acetylmuramoyl-L-alanyl-D-glutamyl-6-carboxy-L-lysyl-D-alanyl- D-alanine ⇌ UMP + Undecaprenyl-diphospho-N-acetylmuramoyl-L-alanyl-D-glutamyl-meso-2-6-diaminopimeloyl-D-alanyl-D-alanine  (cytosol)
   Genes: FMG_RS03335

4. UDP-N-acetyl-D-glucosamine:undecaprenyl-diphospho-N-acetylmuramoyl-L-alanyl-gamma-D-glutamyl-meso-2,6-diaminopimeloyl-D-alanyl-D-alanine 4-beta-N-acetylglucosaminlytransferase, EC 2.4.1.227
   UDP-N-acetylglucosamine + Undecaprenyl-diphospho-N-acetylmuramoyl-L-alanyl-D-glutamyl-meso-2-6-diaminopimeloyl-D-alanyl-D-alanine ⇌ UDP + Undecaprenyl-diphospho-N-acetylmuramoyl--N-acetylglucosamine-L-ala-D-glu-meso-2-6-diaminopimeloyl-D-ala-D-ala  (cytosol)
   Genes: FMG_RS03350

5. UDP-N-acetyl-D-glucosamine:N-acetyl-alpha-D-muramyl(oyl-L-Ala-gamma-D-Glu-L-Lys-D-Ala-D-Ala)-diphosphoundecaprenol 4-beta-N-acetylglucosaminlytransferase, EC 2.4.1.227
   UDP-N-acetylglucosamine + MurAc(oyl-L-Ala-D-gamma-Glu-L-Lys-D-Ala-D-Ala)-diphospho- undecaprenol ⇌ UDP + Undecaprenyl-diphospho-N-acetylmuramoyl-(N-acetylglucosamine)-L-alanyl-gamma-D-glutamyl-L-lysyl-D-alanyl-D-alanine  (cytosol)
   Genes: FMG_RS03350